# Cardiolipin Biosynthesis CL(14:1(9Z)/15:0/18:1(9Z)/18:2(9Z,12Z)) (SMP0097156, PW098179)

Organism: Drosophila melanogaster
Category: Metabolite Pathway / Metabolic

## Description
Cardiolipin (CL) is an important component of the inner mitochondrial membrane where it constitutes about 20% of the total lipid composition. It is essential for the optimal function of numerous enzymes that are involved in mitochondrial energy metabolism (Wikipedia). Cardiolipin biosynthesis occurs mainly in the mitochondria, but there also exists an alternative synthesis route for CDP-diacylglycerol that takes place in the endoplasmic reticulum. This second route may supplement this pathway. All membrane-localized enzymes are coloured dark green in the image. First, dihydroxyacetone phosphate (or glycerone phosphate) from glycolysis is used by the cytosolic enzyme glycerol-3-phosphate dehydrogenase [NAD(+)] to synthesize sn-glycerol 3-phosphate. Second, the mitochondrial outer membrane enzyme glycerol-3-phosphate acyltransferase esterifies an acyl-group to the sn-1 position of sn-glycerol 3-phosphate to form 1-acyl-sn-glycerol 3-phosphate (lysophosphatidic acid or LPA). Third, the enzyme 1-acyl-sn-glycerol-3-phosphate acyltransferase converts LPA into phosphatidic acid (PA or 1,2-diacyl-sn-glycerol 3-phosphate) by esterifying an acyl-group to the sn-2 position of the glycerol backbone. PA is then transferred to the inner mitochondrial membrane to continue cardiolipin synthesis. Fourth, magnesium-dependent phosphatidate cytidylyltransferase catalyzes the conversion of PA into CDP-diacylglycerol. Fifth, CDP-diacylglycerol--glycerol-3-phosphate 3-phosphatidyltransferase synthesizes phosphatidylglycerophosphate (PGP). Sixth, phosphatidylglycerophosphatase and protein-tyrosine phosphatase dephosphorylates PGP to form phosphatidylglycerol (PG). Last, cardiolipin synthase catalyzes the synthesis of cardiolipin by transferring a phosphatidyl group from a second CDP-diacylglycerol to PG. It requires a divalent metal cation cofactor.

## Reactions and transport
1. NADH + Dihydroxyacetone phosphate + Hydrogen Ion => NAD + Glycerol 3-phosphate; catalyst: Glycerol-3-phosphate dehydrogenase [NAD(+)], cytoplasmic (Gpdh)
2. Myristoleoyl-CoA + Glycerol 3-phosphate => Coenzyme A + LPA(14:1(9Z)/0:0); catalyst: BcDNA.GH07066 (mino)
3. Pentadecanoyl-CoA + LPA(14:1(9Z)/0:0) => Coenzyme A + PA(14:1(9Z)/15:0); catalyst: 1-acyl-sn-glycerol-3-phosphate acyltransferase (Agpat1)
4. Transport: PA(14:1(9Z)/15:0) [Mitochondrial Outer Membrane] => PA(14:1(9Z)/15:0) [Mitochondrial Inner Membrane]
5. Cytidine triphosphate + PA(14:1(9Z)/15:0) => CDP-DG(14:1(9Z)/15:0) + Pyrophosphate; catalyst: Phosphatidate cytidylyltransferase (CdsA-RA); EC 2.7.7.41
6. CDP-DG(14:1(9Z)/15:0) + Glycerol 3-phosphate => Cytidine monophosphate + PGP(14:1(9Z)/15:0); catalyst: CDP-diacylglycerol--glycerol-3-phosphate 3-phosphatidyltransferase (PL D); EC 2.7.8.5
7. Water + PGP(14:1(9Z)/15:0) => PG(14:1(9Z)/15:0) + Phosphate; catalyst: Phosphatidylglycerophosphatase and protein-tyrosine phosphatase 1 (PTPMT1)
8. CDP-DG(18:1(9Z)/18:2(9Z,12Z)) + PG(14:1(9Z)/15:0) => Cytidine monophosphate + CL(14:1(9Z)/15:0/18:1(9Z)/18:2(9Z,12Z)); catalyst: Probable cardiolipin synthase (CMP-forming) (CLS)

## Linked pathways
Glycolysis via Dihydroxyacetone phosphate

## Proteins
Phosphatidate cytidylyltransferase (CdsA-RA, B6IDT4); BcDNA.GH07066 (mino, Q9Y137); 1-acyl-sn-glycerol-3-phosphate acyltransferase (Agpat1, Q9VYJ4); Glycerol-3-phosphate dehydrogenase [NAD(+)], cytoplasmic (Gpdh, Q9VML0); CDP-diacylglycerol--glycerol-3-phosphate 3-phosphatidyltransferase (PL D, Q9VE36); Phosphatidylglycerophosphatase and protein-tyrosine phosphatase 1 (PTPMT1, Q9VCI6); Probable cardiolipin synthase (CMP-forming) (CLS, Q9VBN4)

## Metabolites
CDP-DG(14:1(9Z)/15:0); CDP-DG(18:1(9Z)/18:2(9Z,12Z)); CL(14:1(9Z)/15:0/18:1(9Z)/18:2(9Z,12Z)); Coenzyme A; Cytidine monophosphate; Cytidine triphosphate; Dihydroxyacetone phosphate; Glycerol 3-phosphate; Hydrogen Ion; LPA(14:1(9Z)/0:0); Myristoleoyl-CoA; NAD; NADH; PA(14:1(9Z)/15:0); PG(14:1(9Z)/15:0); PGP(14:1(9Z)/15:0); Pentadecanoyl-CoA; Phosphate; Pyrophosphate; Water

## References
PMID 21676256, PMID 22409430, PMID 21985965, PMID 10731132, PMID 12537568, PMID 12537572